# Peptidoglycan biosynthesis - Paenibacillus sp. FSL P4-0081
KEGG pathway paen00550
Organism: Paenibacillus sp. FSL P4-0081 (Prokaryotes > Bacteria > Bacilli > Paenibacillus)
Projected from a reference pathway through KEGG orthologs, so not all of it need apply to this organism.
Class: Metabolism > Glycan biosynthesis and metabolism

Peptidoglycan is a macromolecule made of long aminosugar strands cross-linked by short peptides. It forms the cell wall in bacteria surrounding the cytoplasmic membrane. The glycan strands are typically comprised of repeating N-acetylglucosamine (GlcNAc) and N-acetylmuramic acid (MurNAc) disaccharides. Each MurNAc is linked to a peptide of three to five amino acid residues. Disaccharide subunits are first assembled on the cytoplasmic side of the bacterial membrane on a polyisoprenoid anchor (lipid I and II). Polymerization of disaccharide subunits by transglycosylases and cross-linking of glycan strands by transpeptidases occur on the other side of the membrane. Bacterial cell wall biosynthesis inhibitors form a major class of antibiotics.

## Reactions
UDP-N-acetyl-alpha-D-glucosamine => UDP-N-acetyl-3-(1-carboxyvinyl)-D-glucosamine. Phosphoenolpyruvate + UDP-N-acetyl-alpha-D-glucosamine <=> UDP-N-acetyl-3-(1-carboxyvinyl)-D-glucosamine + Orthophosphate (R00660, EC 2.5.1.7). Catalysed by UDP-N-acetylglucosamine 1-carboxyvinyltransferase: P40081_28870, P40081_00600, P40081_35065.
UDP-N-acetyl-3-(1-carboxyvinyl)-D-glucosamine => UDP-N-acetylmuramate. UDP-N-acetylmuramate + NAD+ <=> UDP-N-acetyl-3-(1-carboxyvinyl)-D-glucosamine + NADH + H+ (R03191, EC 1.3.1.98). Catalysed by UDP-N-acetylmuramate dehydrogenase: murB (P40081_20135).
UDP-N-acetylmuramate => UDP-N-acetylmuramoyl-L-alanine. ATP + UDP-N-acetylmuramate + L-Alanine <=> ADP + Orthophosphate + UDP-N-acetylmuramoyl-L-alanine (R03193, EC 6.3.2.8). Catalysed by UDP-N-acetylmuramate--alanine ligase: murC (P40081_30250).
UDP-N-acetylmuramoyl-L-alanine => UDP-N-acetylmuramoyl-L-alanyl-D-glutamate. ATP + UDP-N-acetylmuramoyl-L-alanine + D-Glutamate <=> ADP + Orthophosphate + UDP-N-acetylmuramoyl-L-alanyl-D-glutamate (R02783, EC 6.3.2.9). Catalysed by UDP-N-acetylmuramoylalanine--D-glutamate ligase: murD (P40081_28885).
UDP-N-acetylmuramoyl-L-alanyl-gamma-D-glutamyl-L-lysine + D-Alanyl-D-alanine => UDPMurNAc(oyl-L-Ala-D-gamma-Glu-L-Lys-D-Ala-D-Ala). ATP + UDP-N-acetylmuramoyl-L-alanyl-gamma-D-glutamyl-L-lysine + D-Alanyl-D-alanine <=> ADP + Orthophosphate + UDPMurNAc(oyl-L-Ala-D-gamma-Glu-L-Lys-D-Ala-D-Ala) (R04573, EC 6.3.2.10). Catalysed by UDP-N-acetylmuramoyl-tripeptide--D-alanyl-D-alanine ligase: P40081_28895.
UDPMurNAc(oyl-L-Ala-D-gamma-Glu-L-Lys-D-Ala-D-Ala) + di-trans,poly-cis-Undecaprenyl phosphate => MurAc(oyl-L-Ala-D-gamma-Glu-L-Lys-D-Ala-D-Ala)-diphospho-undecaprenol. UDPMurNAc(oyl-L-Ala-D-gamma-Glu-L-Lys-D-Ala-D-Ala) + di-trans,poly-cis-Undecaprenyl phosphate <=> UMP + MurAc(oyl-L-Ala-D-gamma-Glu-L-Lys-D-Ala-D-Ala)-diphospho-undecaprenol (R05629, EC 2.7.8.13). Catalysed by phospho-N-acetylmuramoyl-pentapeptide-transferase: P40081_28890.
MurAc(oyl-L-Ala-D-gamma-Glu-L-Lys-D-Ala-D-Ala)-diphospho-undecaprenol => Undecaprenyl-diphospho-N-acetylmuramoyl-(N-acetylglucosamine)-L-alanyl-gamma-D-glutamyl-L-lysyl-D-alanyl-D-alanine. MurAc(oyl-L-Ala-D-gamma-Glu-L-Lys-D-Ala-D-Ala)-diphospho-undecaprenol + UDP-N-acetyl-alpha-D-glucosamine <=> Undecaprenyl-diphospho-N-acetylmuramoyl-(N-acetylglucosamine)-L-alanyl-gamma-D-glutamyl-L-lysyl-D-alanyl-D-alanine + UDP (R05662, EC 2.4.1.227). Catalysed by UDP-N-acetylglucosamine--N-acetylmuramyl-(pentapeptide) pyrophosphoryl-undecaprenol N-acetylglucosamine transferase: P40081_28875.
UDP-N-acetylmuramoyl-L-alanyl-D-glutamate => UDP-N-acetylmuramoyl-L-alanyl-gamma-D-glutamyl-meso-2,6-diaminopimelate. ATP + UDP-N-acetylmuramoyl-L-alanyl-D-glutamate + meso-2,6-Diaminoheptanedioate <=> ADP + Orthophosphate + UDP-N-acetylmuramoyl-L-alanyl-gamma-D-glutamyl-meso-2,6-diaminopimelate (R02788, EC 6.3.2.13). Catalysed by UDP-N-acetylmuramoyl-L-alanyl-D-glutamate--2,6-diaminopimelate ligase: P40081_28900.
UDP-N-acetylmuramoyl-L-alanyl-gamma-D-glutamyl-meso-2,6-diaminopimelate + D-Alanyl-D-alanine => UDP-N-acetylmuramoyl-L-alanyl-D-glutamyl-6-carboxy-L-lysyl-D-alanyl-D-alanine. ATP + UDP-N-acetylmuramoyl-L-alanyl-gamma-D-glutamyl-meso-2,6-diaminopimelate + D-Alanyl-D-alanine <=> ADP + Orthophosphate + UDP-N-acetylmuramoyl-L-alanyl-D-glutamyl-6-carboxy-L-lysyl-D-alanyl-D-alanine (R04617, EC 6.3.2.10). Catalysed by UDP-N-acetylmuramoyl-tripeptide--D-alanyl-D-alanine ligase: P40081_28895.
UDP-N-acetylmuramoyl-L-alanyl-D-glutamyl-6-carboxy-L-lysyl-D-alanyl-D-alanine + di-trans,poly-cis-Undecaprenyl phosphate => Undecaprenyl-diphospho-N-acetylmuramoyl-L-alanyl-D-glutamyl-meso-2,6-diaminopimeloyl-D-alanyl-D-alanine. UDP-N-acetylmuramoyl-L-alanyl-D-glutamyl-6-carboxy-L-lysyl-D-alanyl-D-alanine + di-trans,poly-cis-Undecaprenyl phosphate <=> UMP + Undecaprenyl-diphospho-N-acetylmuramoyl-L-alanyl-D-glutamyl-meso-2,6-diaminopimeloyl-D-alanyl-D-alanine (R05630, EC 2.7.8.13). Catalysed by phospho-N-acetylmuramoyl-pentapeptide-transferase: P40081_28890.
Undecaprenyl-diphospho-N-acetylmuramoyl-L-alanyl-D-glutamyl-meso-2,6-diaminopimeloyl-D-alanyl-D-alanine => Undecaprenyl-diphospho-N-acetylmuramoyl-(N-acetylglucosamine)-L-alanyl-D-glutamyl-meso-2,6-diaminopimeloyl-D-alanyl-D-alanine. Undecaprenyl-diphospho-N-acetylmuramoyl-L-alanyl-D-glutamyl-meso-2,6-diaminopimeloyl-D-alanyl-D-alanine + UDP-N-acetyl-alpha-D-glucosamine <=> Undecaprenyl-diphospho-N-acetylmuramoyl-(N-acetylglucosamine)-L-alanyl-D-glutamyl-meso-2,6-diaminopimeloyl-D-alanyl-D-alanine + UDP (R05032, EC 2.4.1.227). Catalysed by UDP-N-acetylglucosamine--N-acetylmuramyl-(pentapeptide) pyrophosphoryl-undecaprenol N-acetylglucosamine transferase: P40081_28875.
UDP-N-acetyl-3-(1-carboxyvinyl)-D-glucosamine => UDP-N-acetylmuramate. UDP-N-acetylmuramate + NADP+ <=> UDP-N-acetyl-3-(1-carboxyvinyl)-D-glucosamine + NADPH + H+ (R03192, EC 1.3.1.98). Catalysed by UDP-N-acetylmuramate dehydrogenase: murB.
D-Alanine <=> D-Alanyl-D-alanine. ATP + 2 D-Alanine <=> ADP + Orthophosphate + D-Alanyl-D-alanine (R01150, EC 6.3.2.4). Catalysed by D-alanine-D-alanine ligase: ddl (P40081_03530).
di-trans,poly-cis-Undecaprenol => di-trans,poly-cis-Undecaprenyl phosphate. ATP + di-trans,poly-cis-Undecaprenol <=> ADP + di-trans,poly-cis-Undecaprenyl phosphate (R05626, EC 2.7.1.66). Catalysed by undecaprenol kinase: P40081_29150.
trans,trans-Farnesyl diphosphate => di-trans,poly-cis-Undecaprenyl diphosphate. trans,trans-Farnesyl diphosphate + 8 Isopentenyl diphosphate <=> di-trans,poly-cis-Undecaprenyl diphosphate + 8 Diphosphate (R06447, EC 2.5.1.31). Catalysed by undecaprenyl diphosphate synthase: P40081_21710.
di-trans,poly-cis-Undecaprenyl diphosphate => di-trans,poly-cis-Undecaprenyl phosphate. di-trans,poly-cis-Undecaprenyl diphosphate + H2O <=> di-trans,poly-cis-Undecaprenyl phosphate + Orthophosphate (R05627, EC 3.6.1.27). Catalysed by undecaprenyl-diphosphatase: P40081_28380, P40081_10945, P40081_24955; undecaprenyl-diphosphatase: P40081_07765.

## Other genes on the map
P40081_20790: penicillin-binding protein [K12555; EC 2.4.99.28, 3.4.16.4]
P40081_34385: hypothetical protein [K12555; EC 2.4.99.28, 3.4.16.4]
P40081_00545: carboxypeptidase [K21464; EC 2.4.99.28, 3.4.16.4]
P40081_28910: stage V sporulation protein D [K08724]
P40081_28905: stage V sporulation protein D [K08384]
P40081_00420: peptidase M15 [K07258; EC 3.4.16.4]
P40081_24210: D-alanyl-D-alanine carboxypeptidase [K07258; EC 3.4.16.4]
P40081_23960: peptidase M15 [K07258; EC 3.4.16.4]
P40081_14480: peptidase M15 [K07260; EC 3.4.17.14]
P40081_35395: peptidase M15 [K07260; EC 3.4.17.14]
